AGORA2 Shigella flexneri 4343 70: Vitamin B12 metabolism
Organism: Shigella flexneri 4343 70
16 reactions and 11 genes.

reaction | equation | compartment | EC | gene rule | PMID
ADCPS1: adenosylcobinamide-phosphate synthase | adenosyl-cobyric acid + 1-Aminopropan-2-ol + ATP → Adenosyl cobinamide + ADP + proton + hydrogenphosphate | cytosol | 6.3.1.10 | 766160.3.1400.peg or 766160.3.2235_35.peg | -
ADOCBIK: Adenosyl cobinamide kinase | Adenosyl cobinamide + ATP → Adenosyl cobinamide phosphate + ADP + proton | cytosol | 2.7.1.156 | SF434370_RS09955 | -
ACBIPGT: Adenosyl cobinamide phosphate guanyltransferase | Adenosyl cobinamide phosphate + GTP + proton → Adenosine-GDP-cobinamide + Diphosphate | cytosol | 2.7.1.156 | 766160.3.2235_35.peg | -
ADOCBLS: Adenosylcobalamin 5-phosphate synthase | Adenosine-GDP-cobinamide + N1-(alpha-D-ribosyl)-5,6-dimethylbenzimidazole → Adenosylcobalamin + GMP + proton | cytosol | 3.1.3.73 | 766160.3.2234_37.peg | -
CBLAT: cob(I)alamin adenosyltransferase | ATP + Cob(I)alamin + proton ⇌ Adenosylcobalamin + triphosphate(5-) | cytosol | 2.5.1.17 | - | -
CBIAT: Cobinamide adenyltransferase | ATP + Cobinamide + proton ⇌ Adenosyl cobinamide + triphosphate(5-) | cytosol | 2.5.1.17 | - | -
ADOCBIK2: Adenosyl cobinamide kinase (GTP) | Adenosyl cobinamide + GTP → Adenosyl cobinamide phosphate + GDP + proton | cytosol | 2.7.1.156 | SF434370_RS09955 | -
ADCPS2: adenosylcobinamide-phosphate synthase | adenosyl-cobyric acid + D-1-Aminopropan-2-ol O-phosphate + ATP → Adenosyl cobinamide phosphate + ADP + proton + hydrogenphosphate | cytosol | 6.3.1.10 | 766160.3.1400.peg or 766160.3.2235_35.peg | -
CPPPGO2: Oxygen Independent coproporphyrinogen-III oxidase | 2 S-Adenosyl-L-methionine + Coproporphyrinogen III → 2 Carbon dioxide + 2 5-Deoxyadenosine + 2 L-methionine + Protoporphyrinogen IX | cytosol | 1.3.99.22 | SF434370_RS04105 | -
PPPGO3: protoporphyrinogen oxidase (anaerobic) | 3 Fumarate + Protoporphyrinogen IX → Protoporphyrin + 3 Succinate | cytosol | 1.3.3.4 | SF434370_RS03895 | -
CYRDAAT: cob(I)yrinic acid a,c-diamide adenosyltransferase | ATP + Cob(I)yrinate a,c diamide + proton → Adenosyl cobyrinate diamide + triphosphate(5-) | cytosol | 2.5.1.17 | 766160.3.1584_29.peg or 766160.3.1585_29.peg | -
RZ5PP: alpha-ribazole 5-phosphate phosphatase | N1-(5-Phospho-alpha-D-ribosyl)-5,6-dimethylbenzimidazole + Water → hydrogenphosphate + N1-(alpha-D-ribosyl)-5,6-dimethylbenzimidazole | cytosol | 3.1.3.- | SF434370_RS15455 | -
UPP3MT3: S adenosyl L methionine uroporphyrinogen III C methyltransferase | S-Adenosyl-L-methionine + Uroporphyrinogen III ⇌ S-Adenosyl-L-homocysteine + proton + Precorrin 1 | cytosol | - | SF434370_RS01500 | -
P1CM: S adenosyl L methionine precorrin 1 C methyltransferase | S-Adenosyl-L-methionine + Precorrin 1 ⇌ S-Adenosyl-L-homocysteine + dihydrosirohydrochlorin | cytosol | - | SF434370_RS01500 | -
SHCHD2: sirohydrochlorin dehydrogenase (NAD) | dihydrosirohydrochlorin + Nicotinamide adenine dinucleotide → proton + Nicotinamide adenine dinucleotide - reduced + sirohydrochlorin | cytosol | 1.3.1.76, 2.1.1.107 | 766160.3.4330_1.peg or 766160.3.4330_1.peg | -
SHCHF: sirohydrochlorin ferrochelatase | Fe2+ + sirohydrochlorin → 3 proton + Siroheme | cytosol | 2.1.1.107, 1.3.1.76, 4.99.1.4 | SF434370_RS01500 | -

Genes: 766160.3.2235_35.peg, 766160.3.1400.peg, SF434370_RS09955, 766160.3.2234_37.peg, SF434370_RS04105, 766160.3.1584_29.peg, 766160.3.1585_29.peg, SF434370_RS01500, SF434370_RS03895, SF434370_RS15455, 766160.3.4330_1.peg